Valine, leucine and isoleucine biosynthesis in Bordetella trematum
Subsystem of KBase model GCF_900078695.1, a genome-scale metabolic model of Bordetella trematum. It holds 9 reactions and 12 genes.
The model file names no subsystems; reactions are grouped by the subsystem or pathway that their identifiers have in BiGG, VMH, KEGG or MetaCyc, so a group may be only a fragment of its pathway.

- 2-Aceto-2-hydroxybutanoate <=> (R)-3-Hydroxy-3-methyl-2-oxopentanoate in the cytosol. (S)-2-Aceto-2-hydroxybutanoate:NADP+ oxidoreductase (isomerizing) (EC 1.1.1.86, 5.4.99.3), encoded by A6744_RS01025.
- NADP + 2,3-Dihydroxy-3-methylvalerate <=> NADPH + H+ + (R)-3-Hydroxy-3-methyl-2-oxopentanoate in the cytosol. (R)-2,3-Dihydroxy-3-methylpentanoate:NADP+ oxidoreductase (isomerizing) (EC 1.1.1.86), encoded by A6744_RS01025.
- Pyruvate + L-Valine <=> L-Alanine + 3-Methyl-2-oxobutanoate in the cytosol. L-Valine:pyruvate aminotransferase (EC 2.6.1.66), encoded by A6744_RS10665.
- H2O + Acetyl-CoA + 3-Methyl-2-oxobutanoate => CoA + H+ + 2-Isopropylmalate in the cytosol. acetyl-CoA:3-methyl-2-oxobutanoate C-acetyltransferase (thioester-hydrolysing, carboxymethyl-forming) (EC 2.3.3.13, 4.1.3.12), encoded by A6744_RS05520 and A6744_RS02355.
- 2-Isopropylmalate <=> H2O + 2-Isopropylmaleate in the cytosol. 2-Isopropylmalate hydro-lyase (EC 4.2.1.33), encoded by (A6744_RS19395 and A6744_RS02240) or (A6744_RS02235 and A6744_RS19400) or (A6744_RS02235 and A6744_RS19395 and A6744_RS02240 and A6744_RS19400).
- 3-Isopropylmalate <=> H2O + 2-Isopropylmaleate in the cytosol. 3-Isopropylmalate hydro-lyase (EC 4.2.1.33), encoded by (A6744_RS19395 and A6744_RS02240) or (A6744_RS02235 and A6744_RS19400) or (A6744_RS02235 and A6744_RS19395 and A6744_RS02240 and A6744_RS19400).
- NAD + 3-Isopropylmalate <=> NADH + H+ + 2-isopropyl-3-oxosuccinate in the cytosol. 3-Isopropylmalate:NAD+ oxidoreductase (EC 1.1.1.85), encoded by A6744_RS19390.
- 2,3-Dihydroxy-3-methylvalerate => H2O + 3MOP in the cytosol. (R)-2,3-Dihydroxy-3-methylpentanoate hydro-lyase (EC 4.2.1.9), encoded by A6744_RS11715 and A6744_RS07685 and A6744_RS08525.
- NADP + 2,3-Dihydroxy-isovalerate <=> NADPH + H+ + 2-Oxo-3-hydroxyisovalerate in the cytosol. (R)-2,3-Dihydroxy-3-methylbutanoate:NADP+ oxidoreductase (isomerizing) (EC 1.1.1.86), encoded by A6744_RS01025.

Genes: A6744_RS05520, A6744_RS02355, A6744_RS01025, A6744_RS10665, A6744_RS19395, A6744_RS02240, A6744_RS02235, A6744_RS19400, A6744_RS19390, A6744_RS11715, A6744_RS07685, A6744_RS08525